One subsystem of Lachnoclostridium_1 (cgj-tang/MAMBO_MCMC_run), a genome-scale metabolic model of an organism or community that the file does not name: 9 reactions and 8 genes.
The model file names no subsystems; reactions are grouped by the subsystem or pathway that their identifiers have in BiGG, VMH, KEGG or MetaCyc, so a group may be only a fragment of its pathway.

1. 3-Carboxy-3-hydroxy-4-methylpentanoate 3-methyl-2-oxobutanoate-lyase, EC 2.3.3.13, 4.1.3.12
   H2O + Acetyl-CoA + 3-Methyl-2-oxobutanoate → CoA + H+ + 2-Isopropylmalate  (cytosol_0)
   Genes: (kb|g.1050.peg.3786) or (kb|g.1050.peg.2048)

2. 2-Isopropylmalate hydro-lyase, EC 4.2.1.33
   2-Isopropylmalate ⇌ H2O + 2-Isopropylmaleate  (cytosol_0)
   Genes: (kb|g.1050.peg.2317) or (kb|g.1050.peg.2202)

3. 3-Isopropylmalate hydro-lyase, EC 4.2.1.33
   3-Isopropylmalate ⇌ H2O + 2-Isopropylmaleate  (cytosol_0)
   Genes: (kb|g.1050.peg.2202) and (kb|g.1050.peg.2317)

4. 2 3 Dihydroxy 3 methylpentanoate hydro lyase, EC 4.2.1.9
   2,3-Dihydroxy-3-methylvalerate → H2O + 3MOP  (cytosol_0)
   Genes: (kb|g.1050.peg.2514) or (kb|g.1050.peg.3611)

5. 3-Isopropylmalate:NAD+ oxidoreductase, EC 1.1.1.85
   NAD + 3-Isopropylmalate ⇌ NADH + H+ + 2-isopropyl-3-oxosuccinate  (cytosol_0)
   Genes: kb|g.1050.peg.2065

6. 2-Oxo-4-methyl-3-carboxypentanoate decarboxylation
   H+ + 2-isopropyl-3-oxosuccinate → CO2 + 4MOP  (cytosol_0)
   Genes: unknown gene

7. 2 3 Dihydroxy 3 methylpentanoate NADP oxidoreductase, EC 1.1.1.86
   NADP + 2,3-Dihydroxy-3-methylvalerate ⇌ NADPH + H+ + (R)-3-Hydroxy-3-methyl-2-oxopentanoate  (cytosol_0)
   Genes: kb|g.1050.peg.2492

8. (S)-2-Aceto-2-hydroxybutanoate:NADP+ oxidoreductase (isomerizing), EC 1.1.1.86, 5.4.99.3
   2-Aceto-2-hydroxybutanoate ⇌ (R)-3-Hydroxy-3-methyl-2-oxopentanoate  (cytosol_0)
   Genes: kb|g.1050.peg.2492

9. 2 3 Dihydroxy 3 methylbutanoate NADP oxidoreductase, EC 1.1.1.86
   NADP + 2,3-Dihydroxy-isovalerate ⇌ NADPH + H+ + 2-Oxo-3-hydroxyisovalerate  (cytosol_0)
   Genes: kb|g.1050.peg.2492

Subsystem: Valine, leucine and isoleucine biosynthesis